A KEGG organism pathway
Organism: Polyergus mexicanus (Eukaryotes > Animals > Insects > Hymenoptera) (part 9 of 9)
Genes are placed on KEGG's reference pathway by orthology. The organism may not use every step.

## Further reactions
- Protein lysine <=> Protein N6-methyl-L-lysine. Protein lysine + S-Adenosyl-L-methionine <=> Protein N6-methyl-L-lysine + S-Adenosyl-L-homocysteine (R03875, EC 2.1.1.354, 2.1.1.355, 2.1.1.356, 2.1.1.357, 2.1.1.359, 2.1.1.360, 2.1.1.361, 2.1.1.367, 2.1.1.60). Catalysed by [histone H3]-lysine9 N-methyltransferase (ecotropic virus integration site 1 protein): 138934856; [histone H3]-lysine4 N-trimethyltransferase ASH1L: Ash1 (138939451); [histone H3]-lysine4 N-trimethyltransferase MLL3: 138943492, 138944167; [histone H3]-lysine4 N-trimethyltransferase MLL5: Upset (138936306); [histone H3]-lysine9 N-trimethyltransferase SUV39H: Su(var)3-9 (138940663); [histone H3]-lysine9 N-trimethyltransferase EHMT: G9a (138940425); [histone H3]-lysine4 N-trimethyltransferase SETD1: Set1 (138935320); [histone H3]-lysine36 N-trimethyltransferase: Set2 (138937635); [histone H3]-lysine36 N-dimethyltransferase NSD2: Nsd (138937086); [histone H3]-lysine4/36 N-trimethyltransferase SMYD: Smyd3 (138944687); [histone H3]-lysine79 N-trimethyltransferase: Gpp (138932682); [histone H4]-lysine20 N-methyltransferase SETD8: Set8 (138934000); [histone H3]-lysine27 N-trimethyltransferase EZH2: E(z) (138937749); [histone H3]-lysine36 N-dimethyltransferase SETMAR: 138936394; calmodulin-lysine N-methyltransferase: 138942431.
- Protein N6-methyl-L-lysine <=> Protein N6,N6-dimethyl-L-lysine. S-Adenosyl-L-methionine + Protein N6-methyl-L-lysine <=> S-Adenosyl-L-homocysteine + Protein N6,N6-dimethyl-L-lysine (R04866, EC 2.1.1.354, 2.1.1.355, 2.1.1.356, 2.1.1.357, 2.1.1.359, 2.1.1.360, 2.1.1.362, 2.1.1.60). Catalysed by [histone H3]-lysine4 N-trimethyltransferase ASH1L: Ash1; [histone H3]-lysine4 N-trimethyltransferase MLL3: 138943492, 138944167; [histone H3]-lysine4 N-trimethyltransferase MLL5: Upset; [histone H3]-lysine9 N-trimethyltransferase SUV39H: Su(var)3-9; [histone H3]-lysine9 N-trimethyltransferase EHMT: G9a; [histone H3]-lysine4 N-trimethyltransferase SETD1: Set1; [histone H3]-lysine36 N-trimethyltransferase: Set2; [histone H3]-lysine36 N-dimethyltransferase NSD2: Nsd; [histone H3]-lysine4/36 N-trimethyltransferase SMYD: Smyd3; [histone H3]-lysine79 N-trimethyltransferase: Gpp; [histone H4]-N-methyl-L-lysine20 N-methyltransferase: Hmt4-20 (138932690); [histone H3]-lysine27 N-trimethyltransferase EZH2: E(z); [histone H3]-lysine36 N-dimethyltransferase SETMAR: 138936394; calmodulin-lysine N-methyltransferase: 138942431.
- Protein N6,N6-dimethyl-L-lysine <=> Protein N6,N6,N6-trimethyl-L-lysine. S-Adenosyl-L-methionine + Protein N6,N6-dimethyl-L-lysine <=> S-Adenosyl-L-homocysteine + Protein N6,N6,N6-trimethyl-L-lysine (R04867, EC 2.1.1.354, 2.1.1.355, 2.1.1.356, 2.1.1.359, 2.1.1.360, 2.1.1.366, 2.1.1.60). Catalysed by [histone H3]-lysine4 N-trimethyltransferase ASH1L: Ash1; [histone H3]-lysine4 N-trimethyltransferase MLL3: 138943492, 138944167; [histone H3]-lysine4 N-trimethyltransferase MLL5: Upset; [histone H3]-lysine9 N-trimethyltransferase SUV39H: Su(var)3-9; [histone H3]-lysine9 N-trimethyltransferase EHMT: G9a; [histone H3]-N6,N6-dimethyl-lysine9 N-methyltransferase: Egg (138942316); [histone H3]-lysine4 N-trimethyltransferase SETD1: Set1; [histone H3]-lysine36 N-trimethyltransferase: Set2; [histone H3]-lysine36 N-dimethyltransferase NSD2: Nsd; [histone H3]-lysine4/36 N-trimethyltransferase SMYD: Smyd3; [histone H3]-lysine79 N-trimethyltransferase: Gpp; [histone H3]-lysine27 N-trimethyltransferase EZH2: E(z); calmodulin-lysine N-methyltransferase: 138942431.
- Glutaminyl-tRNA <=> L-Glutamyl-tRNA(Gln). Glutaminyl-tRNA + L-Glutamate + Orthophosphate + ADP <=> L-Glutamyl-tRNA(Gln) + L-Glutamine + ATP + H2O (R03905, EC 6.3.5.7). Catalysed by aspartyl-tRNA(Asn)/glutamyl-tRNA(Gln) amidotransferase subunit B: Gatb (138936860); aspartyl-tRNA(Asn)/glutamyl-tRNA(Gln) amidotransferase subunit C: Gatc (138941248).
- 3-Hydroxyisovaleryl-CoA <=> 3-Methylcrotonyl-CoA. 3-Hydroxyisovaleryl-CoA <=> 3-Methylcrotonyl-CoA + H2O (R04137, EC 4.2.1.17). Catalysed by enoyl-CoA hydratase: Echs1; enoyl-CoA hydratase / long-chain 3-hydroxyacyl-CoA dehydrogenase: Mtpalpha.
- 2-Acyl-1-alkyl-sn-glycero-3-phosphate <=> 1-Alkyl-2-acylglycerol. 2-Acyl-1-alkyl-sn-glycero-3-phosphate + H2O <=> 1-Alkyl-2-acylglycerol + Orthophosphate (R04162, EC 3.1.3.4). Catalysed by phospholipid phosphatase: Wun, 138936212.
- Globoside <=> alpha-D-Galactosyl-(1->4)-beta-D-galactosyl-(1->4)-beta-D-glucosyl-(1<->1)-ceramide. alpha-D-Galactosyl-(1->4)-beta-D-galactosyl-(1->4)-beta-D-glucosyl-(1<->1)-ceramide + N-Acetyl-D-galactosamine <=> Globoside + H2O (R04184, EC 3.2.1.52). Catalysed by hexosaminidase: 138932499, Hexo1.
- (2S,3S)-3-Hydroxy-2-methylbutanoyl-CoA <=> 2-Methylacetoacetyl-CoA. (2S,3S)-3-Hydroxy-2-methylbutanoyl-CoA + NAD+ <=> 2-Methylacetoacetyl-CoA + NADH + H+ (R04203, EC 1.1.1.178, 1.1.1.35). Catalysed by 3-hydroxyacyl-CoA dehydrogenase / 3-hydroxy-2-methylbutyryl-CoA dehydrogenase: Scu (138942239).
- (2S,3S)-3-Hydroxy-2-methylbutanoyl-CoA <=> 2-Methylbut-2-enoyl-CoA. (2S,3S)-3-Hydroxy-2-methylbutanoyl-CoA <=> 2-Methylbut-2-enoyl-CoA + H2O (R04204, EC 4.2.1.17). Catalysed by enoyl-CoA hydratase: Echs1; enoyl-CoA hydratase / long-chain 3-hydroxyacyl-CoA dehydrogenase: Mtpalpha.
- 2-Methylbut-2-enoyl-CoA <=> (S)-2-Methylbutanoyl-CoA. (S)-2-Methylbutanoyl-CoA + Acceptor <=> 2-Methylbut-2-enoyl-CoA + Reduced acceptor (R03172, EC 1.3.8.1, 1.3.8.5, 1.3.8.7). Catalysed by butyryl-CoA dehydrogenase: Arc42; acyl-CoA dehydrogenase: Mcad; short-chain 2-methylacyl-CoA dehydrogenase: 138934093, 138939723.
- 2-Aminoethylphosphonate <=> CMP-2-aminoethylphosphonate. CTP + 2-Aminoethylphosphonate <=> Diphosphate + CMP-2-aminoethylphosphonate (R04247, EC 2.7.7.14). Catalysed by ethanolamine-phosphate cytidylyltransferase: Pect.
- CMP-2-aminoethylphosphonate <=> Diacylglyceryl-2-aminoethylphosphonate. CMP-2-aminoethylphosphonate + 1,2-Diacyl-sn-glycerol <=> CMP + Diacylglyceryl-2-aminoethylphosphonate (R04920, EC 2.7.8.1). Catalysed by ethanolaminephosphotransferase: 138937231; choline/ethanolamine phosphotransferase: Bbc.
- O-1-Alk-1-enyl-2-acyl-sn-glycero-3-phosphoethanolamine <=> 1-Alkyl-2-acylglycerophosphoethanolamine. 1-Alkyl-2-acylglycerophosphoethanolamine + 2 Ferrocytochrome b5 + Oxygen + 2 H+ <=> O-1-Alk-1-enyl-2-acyl-sn-glycero-3-phosphoethanolamine + 2 Ferricytochrome b5 + 2 H2O (R04571, EC 1.14.19.77). Catalysed by plasmanylethanolamine desaturase: Kua (138933151).
- O-1-Alk-1-enyl-2-acyl-sn-glycero-3-phosphoethanolamine <=> 1-Alkenyl-2-acylglycerol. O-1-Alk-1-enyl-2-acyl-sn-glycero-3-phosphoethanolamine + CMP <=> 1-Alkenyl-2-acylglycerol + CDP-ethanolamine (R07384, EC 2.7.8.1). Catalysed by ethanolaminephosphotransferase: 138937231; choline/ethanolamine phosphotransferase: Bbc.
- O-1-Alk-1-enyl-2-acyl-sn-glycero-3-phosphoethanolamine <=> 2-Acyl-1-(1-alkenyl)-sn-glycero-3-phosphate. O-1-Alk-1-enyl-2-acyl-sn-glycero-3-phosphoethanolamine + H2O <=> 2-Acyl-1-(1-alkenyl)-sn-glycero-3-phosphate + Ethanolamine (R07385, EC 3.1.4.4). Catalysed by phospholipase D1/2: Pld; phospholipase D3/4: 138940155.
- Phosphatidylinositol-3,4,5-trisphosphate <=> 1-Phosphatidyl-D-myo-inositol 4,5-bisphosphate. Phosphatidylinositol-3,4,5-trisphosphate + H2O <=> 1-Phosphatidyl-D-myo-inositol 4,5-bisphosphate + Orthophosphate (R04513, EC 3.1.3.67). Catalysed by phosphatidylinositol-3,4,5-trisphosphate 3-phosphatase and dual-specificity protein phosphatase PTEN: Pten.
- Phosphatidylinositol-3,4,5-trisphosphate <=> 1-Phosphatidyl-D-myo-inositol 4,5-bisphosphate. ATP + 1-Phosphatidyl-D-myo-inositol 4,5-bisphosphate <=> ADP + Phosphatidylinositol-3,4,5-trisphosphate (R04545, EC 2.7.1.153). Catalysed by phosphatidylinositol-4,5-bisphosphate 3-kinase catalytic subunit alpha/beta/delta: Pi3k92e (138933871).
- D-Galactosyl-N-acetyl-D-galactosaminyl-(N-acetylneuraminyl)-D-galactosyl-D-glucosylceramide <=> N-Acetyl-D-galactosaminyl-(N-acetylneuraminyl)-D-galactosyl-D-glucosylceramide. D-Galactosyl-N-acetyl-D-galactosaminyl-(N-acetylneuraminyl)-D-galactosyl-D-glucosylceramide + H2O <=> N-Acetyl-D-galactosaminyl-(N-acetylneuraminyl)-D-galactosyl-D-glucosylceramide + D-Galactose (R04633, EC 3.2.1.23). Catalysed by beta-galactosidase: 138936540.
- N-Acetyl-D-galactosaminyl-(N-acetylneuraminyl)-D-galactosyl-D-glucosylceramide <=> GM3. N-Acetyl-D-galactosaminyl-(N-acetylneuraminyl)-D-galactosyl-D-glucosylceramide + H2O <=> GM3 + N-Acetyl-D-galactosamine (R04586, EC 3.2.1.52). Catalysed by hexosaminidase: 138932499, Hexo1.
- 5-Hydroxyindoleacetaldehyde <=> 5-Hydroxyindoleacetate. 5-Hydroxyindoleacetaldehyde + NAD+ + H2O <=> 5-Hydroxyindoleacetate + H+ + NADH (R04903, EC 1.2.1.3). Catalysed by aldehyde dehydrogenase (NAD+): 138933030, Aldh; aldehyde dehydrogenase family 7 member A1: Aldh7a1.
- 5-Hydroxykynurenamine <=> 5-Hydroxykynurenine. 5-Hydroxykynurenamine + CO2 <=> 5-Hydroxykynurenine (R04909, EC 4.1.1.28). Catalysed by aromatic-L-amino-acid/L-tryptophan decarboxylase: Ddc, 138936635.
- Se-Methyl-L-selenocysteine <=> Methaneselenol. Se-Methyl-L-selenocysteine + H2O <=> Pyruvate + Ammonia + Methaneselenol (R09366, EC 4.4.1.1, 4.4.1.13). Catalysed by kynurenine---oxoglutarate transaminase / cysteine-S-conjugate beta-lyase / glutamine---phenylpyruvate transaminase: Kyat; cystathionine gamma-lyase: Cth.
- L-Selenocystathionine <=> Selenohomocysteine. L-Selenocystathionine + H2O <=> Selenohomocysteine + Ammonia + Pyruvate (R04941, EC 4.4.1.13). Catalysed by kynurenine---oxoglutarate transaminase / cysteine-S-conjugate beta-lyase / glutamine---phenylpyruvate transaminase: Kyat.
- L-Selenomethionine <=> Methaneselenol. L-Selenomethionine + H2O <=> Methaneselenol + Ammonia + 2-Oxobutanoate (R04770, EC 4.4.1.1). Catalysed by cystathionine gamma-lyase: Cth.
- L-Selenomethionine <=> Selenomethionyl-tRNA(Met). ATP + L-Selenomethionine + tRNA(Met) <=> AMP + Diphosphate + Selenomethionyl-tRNA(Met) (R04773, EC 6.1.1.10). Catalysed by methionyl-tRNA synthetase: Metrs (138939270).
- D-Urobilinogen <=> Bilirubin beta-diglucuronide. Bilirubin beta-diglucuronide + 2 H2O + 3 Reduced acceptor <=> D-Urobilinogen + 2 D-Glucuronate + 3 Acceptor (R04979, EC 3.2.1.31). Catalysed by beta-glucuronidase: 138934256.
- GA1 <=> GA2. GA1 + H2O <=> GA2 + D-Galactose (R05112, EC 3.2.1.23). Catalysed by beta-galactosidase: 138936540.
- GA2 <=> Lactosylceramide. GA2 + H2O <=> Lactosylceramide + N-Acetyl-D-galactosamine (R03492, EC 3.2.1.52). Catalysed by hexosaminidase: 138932499, Hexo1.
- trans-3-Chloroacrylic acid <=> trans-3-Chloroallyl aldehyde. trans-3-Chloroallyl aldehyde + H2O <=> trans-3-Chloroacrylic acid + 2 H+ (R05237, EC 1.2.1.3). Catalysed by aldehyde dehydrogenase (NAD+): 138933030, Aldh.
- trans-3-Chloroallyl aldehyde <=> trans-3-Chloro-2-propene-1-ol. trans-3-Chloro-2-propene-1-ol + NAD+ <=> trans-3-Chloroallyl aldehyde + NADH + H+ (R05233, EC 1.1.1.1). Catalysed by S-(hydroxymethyl)glutathione dehydrogenase / alcohol dehydrogenase: Fdh.
- cis-3-Chloroacrylic acid <=> cis-3-Chloroallyl aldehyde. cis-3-Chloroallyl aldehyde + H2O <=> cis-3-Chloroacrylic acid + 2 H+ (R05238, EC 1.2.1.3). Catalysed by aldehyde dehydrogenase (NAD+): 138933030, Aldh.
- cis-3-Chloroallyl aldehyde <=> cis-3-Chloro-2-propene-1-ol. cis-3-Chloro-2-propene-1-ol + NAD+ <=> cis-3-Chloroallyl aldehyde + NADH + H+ (R05234, EC 1.1.1.1). Catalysed by S-(hydroxymethyl)glutathione dehydrogenase / alcohol dehydrogenase: Fdh.
- Chloroacetic acid <=> Chloroacetaldehyde. Chloroacetaldehyde + NAD+ + H2O <=> Chloroacetic acid + NADH + H+ (R05286, EC 1.2.1.3). Catalysed by aldehyde dehydrogenase (NAD+): 138933030, Aldh.
- Reduced riboflavin <=> Riboflavin. Reduced riboflavin + NADP+ <=> Riboflavin + NADPH + H+ (R05707, EC 1.5.1.30). Catalysed by biliverdin reductase / flavin reductase: 138941039.
- 1-Phosphatidyl-1D-myo-inositol 3,5-bisphosphate <=> 1-Phosphatidyl-1D-myo-inositol 3-phosphate. ATP + 1-Phosphatidyl-1D-myo-inositol 3-phosphate <=> ADP + 1-Phosphatidyl-1D-myo-inositol 3,5-bisphosphate (R05802, EC 2.7.1.150). Catalysed by 1-phosphatidylinositol-3-phosphate 5-kinase: Fab1 (138945057).
- Forssman antigen <=> Globoside. H2O + Forssman antigen <=> N-Acetyl-D-galactosamine + Globoside (R05966, EC 3.2.1.49). Catalysed by alpha-N-acetylgalactosaminidase: 138936863.
- Globo-H <=> Galactosylgloboside. GDP-L-fucose + Galactosylgloboside <=> GDP + Globo-H (R05968, EC 2.4.1.69). Catalysed by galactoside 2-L-fucosyltransferase 1/2: 138934564.
- L-Allothreonine <=> Glycine. L-Allothreonine <=> Glycine + Acetaldehyde (R06171, EC 4.1.2.48). Catalysed by threonine aldolase: 138933467.
- Gal-TypeIIA glycolipid <=> Type IIIH glycolipid. GDP-L-fucose + Gal-TypeIIA glycolipid <=> GDP + Type IIIH glycolipid (R06031, EC 2.4.1.69). Catalysed by galactoside 2-L-fucosyltransferase 1/2: 138934564.
- 1-(1-Alkenyl)-sn-glycero-3-phosphoethanolamine <=> O-1-Alk-1-enyl-2-acyl-sn-glycero-3-phosphoethanolamine. O-1-Alk-1-enyl-2-acyl-sn-glycero-3-phosphoethanolamine + H2O <=> 1-(1-Alkenyl)-sn-glycero-3-phosphoethanolamine + Carboxylate (R07379, EC 3.1.1.4). Catalysed by secretory phospholipase A2: 138931783, 138933051, 138938340, 138938729, 138938873, 138939031, Gxivspla2; phospholipase B1, membrane-associated: 138940091; calcium-independent phospholipase A2: Ipla2-via.
- 1-(1-Alkenyl)-sn-glycero-3-phosphoethanolamine <=> 1-(1-Alkenyl)-sn-glycero-3-phosphate. 1-(1-Alkenyl)-sn-glycero-3-phosphoethanolamine + H2O <=> 1-(1-Alkenyl)-sn-glycero-3-phosphate + Ethanolamine (R07388, EC 3.1.4.39). Catalysed by lysophospholipase D: 138935761.
- 9-cis-Retinol <=> 9-cis-Retinal. 9-cis-Retinol + NADP+ <=> 9-cis-Retinal + NADPH + H+ (R08383, EC 1.1.1.-). Catalysed by dehydrogenase/reductase SDR family member 4: Dhrs4, 138936570; retinol dehydrogenase 12: 138932655, 138941757, 138942720, 138942721, 138942745.
- N-Acetyl-D-galactosamine <=> N-Acetyl-alpha-D-galactosamine 1-phosphate. N-Acetyl-D-galactosamine + ATP <=> N-Acetyl-alpha-D-galactosamine 1-phosphate + ADP (R08967, EC 2.7.1.157). Catalysed by N-acetylgalactosamine kinase: Galk (138942532).
- FADH2 <=> FAD. FAD + NADPH + H+ <=> FADH2 + NADP+ (R09520, EC 1.5.1.30). Catalysed by biliverdin reductase / flavin reductase: 138941039.
- Phosphatidylinositol-3,4,5-trisphosphate <=> 1-Phosphatidyl-1D-myo-inositol 3,4-bisphosphate. Phosphatidylinositol-3,4,5-trisphosphate + H2O <=> 1-Phosphatidyl-1D-myo-inositol 3,4-bisphosphate + Orthophosphate (R09827, EC 3.1.3.36). Catalysed by inositol polyphosphate 5-phosphatase INPP5B/F: Ocrl; inositol polyphosphate 5-phosphatase INPP5E: Inpp5e; synaptojanin: Synj.
- Leukotriene C4 <=> Leukotriene D4. Leukotriene C4 + H2O <=> Leukotriene D4 + L-Glutamate (R09875, EC 3.4.19.14). Catalysed by gamma-glutamyltranspeptidase / glutathione hydrolase / leukotriene-C4 hydrolase: 138941414, 138944965.
- 1D-chiro-Inositol <=> 1-Keto-D-chiro-inositol. 1D-chiro-Inositol + NAD+ <=> 1-Keto-D-chiro-inositol + NADH + H+ (R09951, EC 1.1.1.369). Catalysed by myo-inositol 2-dehydrogenase / D-chiro-inositol 1-dehydrogenase: 138936037.
- 2,3-Epoxymenaquinone <=> Menaquinol. 2,3-Epoxymenaquinone + Gla protein + H2O <=> Menaquinol + Gla protein precursor + CO2 + Oxygen (R09991, EC 4.1.1.90). Catalysed by vitamin K-dependent gamma-carboxylase: Gc.
- 2,3-Epoxymenaquinone <=> Menaquinone. 2,3-Epoxymenaquinone + Dithiothreitol <=> Menaquinone + Oxidized dithiothreitol + H2O (R09992, EC 1.17.4.4). Catalysed by vitamin-K-epoxide reductase (warfarin-sensitive): Vkor.
- Very-long-chain (3R)-3-hydroxyacyl-CoA <=> Very-long-chain 3-oxoacyl-CoA. Very-long-chain (3R)-3-hydroxyacyl-CoA + NADP+ <=> Very-long-chain 3-oxoacyl-CoA + NADPH + H+ (R10826, EC 1.1.1.330). Catalysed by 17beta-estradiol 17-dehydrogenase / very-long-chain 3-oxoacyl-CoA reductase: 138935202.
- Very-long-chain (3R)-3-hydroxyacyl-CoA <=> Very-long-chain trans-2,3-dehydroacyl-CoA. Very-long-chain (3R)-3-hydroxyacyl-CoA <=> Very-long-chain trans-2,3-dehydroacyl-CoA + H2O (R10827, EC 4.2.1.134). Catalysed by very-long-chain (3R)-3-hydroxyacyl-CoA dehydratase: 138942220, Hacd1 (138942364).
- 1-Phosphatidyl-1D-myo-inositol 3,5-bisphosphate <=> 1-Phosphatidyl-1D-myo-inositol 5-phosphate. 1-Phosphatidyl-1D-myo-inositol 3,5-bisphosphate + H2O <=> 1-Phosphatidyl-1D-myo-inositol 5-phosphate + Orthophosphate (R10928, EC 3.1.3.95). Catalysed by myotubularin-related protein 1/2: Mtm (138935574); myotubularin-related protein 3/4: 138943027; myotubularin-related protein 6/7/8: Mtmr6 (138934962).
- 1-Phosphatidyl-1D-myo-inositol 5-phosphate <=> 1-Phosphatidyl-D-myo-inositol 4,5-bisphosphate. ATP + 1-Phosphatidyl-1D-myo-inositol 5-phosphate <=> ADP + 1-Phosphatidyl-D-myo-inositol 4,5-bisphosphate (R05803, EC 2.7.1.149). Catalysed by 1-phosphatidylinositol-5-phosphate 4-kinase: Pip4k (138939463).
- (S)-2-Aminobutanoate <=> 2-Oxobutanoate. (S)-2-Aminobutanoate + 2-Oxoglutarate <=> 2-Oxobutanoate + L-Glutamate (R10991, EC 2.6.1.42). Catalysed by branched-chain amino acid aminotransferase: Bcat.
- (S)-2-Aminobutanoate <=> gamma-L-Glutamyl-L-2-aminobutyrate. ATP + L-Glutamate + (S)-2-Aminobutanoate <=> ADP + Orthophosphate + gamma-L-Glutamyl-L-2-aminobutyrate (R10993, EC 6.3.2.2). Catalysed by glutamate---cysteine ligase regulatory subunit: Gclm.
- gamma-L-Glutamyl-L-2-aminobutyrate <=> Ophthalmate. ATP + gamma-L-Glutamyl-L-2-aminobutyrate + Glycine <=> ADP + Orthophosphate + Ophthalmate (R10994, EC 6.3.2.3). Catalysed by glutathione synthase: 138936111, 138940865.
- 1-Phosphatidyl-1D-myo-inositol 3,5-bisphosphate <=> 1-Phosphatidyl-1D-myo-inositol 3-phosphate. 1-Phosphatidyl-1D-myo-inositol 3,5-bisphosphate + H2O <=> 1-Phosphatidyl-1D-myo-inositol 3-phosphate + Orthophosphate (R12124, EC 3.1.3.-). Catalysed by phosphatidylinositol 3,5-bisphosphate 5-phosphatase: Fig4 (138932199).
- Dolichol <=> Dolichyl phosphate. CTP + Dolichol <=> CDP + Dolichyl phosphate (R01018, EC 2.7.1.108). Catalysed by dolichol kinase: Dolk (138942551).
- C22972 <=> C22966 + Hexadecanoic acid. C22972 + H2O <=> C22966 + Hexadecanoic acid (R12687, EC 3.-.-.-). Catalysed by GPI inositol-deacylase: Pgap1.
- C22966 <=> C22967. C22966 + H2O <=> C22967 + Unsaturated fatty acid (R13395, EC 3.1.1.-). Catalysed by post-GPI attachment to proteins factor 3: Pgap3.
- Acyl-[acyl-carrier protein] + Malonyl-[acyl-carrier protein] <=> 3-Oxoacyl-[acyl-carrier protein] + CO2 + Acyl-carrier protein (R02768, EC 2.3.1.179). Catalysed by 3-oxoacyl-[acyl-carrier-protein] synthase II: 138937581.

## Other genes on the map
- Rfesp (138938292): (RefSeq) cytochrome b-c1 complex subunit Rieske, mitochondrial isoform X1 [K00411; EC 7.1.1.8]
- 138940001: cytochrome b-c1 complex subunit Rieske, mitochondrial [K00411; EC 7.1.1.8]
- 138934943: uncharacterized protein [K00413]
- Cyt-c1 (138938078): (RefSeq) cytochrome c1, heme protein, mitochondrial [K00413]
- Uqcr-c2 (138939348): (RefSeq) cytochrome b-c1 complex subunit 2, mitochondrial [K00415]
- Uqcr-11 (138935867): (RefSeq) cytochrome b-c1 complex subunit 6, mitochondrial [K00416]
- 138937016: cytochrome b-c1 complex subunit 7 [K00417]
- 138937843: cytochrome b-c1 complex subunit 7 [K00417]
- Uqcr-q (138938715): (RefSeq) cytochrome b-c1 complex subunit 8 [K00418]
- 138938784: cytochrome b-c1 complex subunit 8 [K00418]
- Ox (138940146): (RefSeq) cytochrome b-c1 complex subunit 9 [K00419]
- Uqcr-6.4 (138938771): (RefSeq) cytochrome b-c1 complex subunit 10 [K00420]
- 138933085: (11Z)-hexadec-11-enoyl-CoA conjugase isoform X1 [K00507; EC 1.14.19.1]
- 138934547: acyl-CoA Delta-9 desaturase-like isoform X1 [K00507; EC 1.14.19.1]
- 138936852: acyl-CoA Delta-9 desaturase-like [K00507; EC 1.14.19.1]
- 138936901: LOW QUALITY PROTEIN: acyl-CoA Delta12-desaturase-like [K00507; EC 1.14.19.1]
- 138937047: acyl-CoA Delta-9 desaturase-like [K00507; EC 1.14.19.1]
- 138937100: acyl-CoA Delta-9 desaturase [K00507; EC 1.14.19.1]
- 138937102: LOW QUALITY PROTEIN: acyl-CoA Delta-9 desaturase [K00507; EC 1.14.19.1]
- 138937103: acyl-CoA Delta-9 desaturase-like [K00507; EC 1.14.19.1]
- 138937104: acyl-CoA Delta-9 desaturase [K00507; EC 1.14.19.1]
- 138941347: (11Z)-hexadec-11-enoyl-CoA conjugase-like [K00507; EC 1.14.19.1]
- 138943791: acyl-CoA Delta-9 desaturase-like [K00507; EC 1.14.19.1]
- 138943945: acyl-CoA Delta-9 desaturase-like [K00507; EC 1.14.19.1]
- 138944020: acyl-CoA Delta-9 desaturase-like [K00507; EC 1.14.19.1]
- 138944199: acyl-CoA Delta-9 desaturase-like [K00507; EC 1.14.19.1]
- 138944222: acyl-CoA Delta-9 desaturase-like [K00507; EC 1.14.19.1]
- Hsepi (138936647): (RefSeq) D-glucuronyl C5-epimerase B isoform X1 [K01793; EC 5.1.3.17]
- Atpsynb (138932575): (RefSeq) ATP synthase subunit b, mitochondrial [K02127]
- Atpsync (138933559): (RefSeq) ATP synthase lipid-binding protein, mitochondrial [K02128]
- Atpsyne (138932437): (RefSeq) ATP synthase subunit e, mitochondrial [K02129]
- Atpsynf (138933504): (RefSeq) putative ATP synthase subunit f, mitochondrial [K02130]
- 138933108: ATP synthase-coupling factor 6, mitochondrial isoform X1 [K02131]
- Blw (138945104): (RefSeq) ATP synthase subunit alpha, mitochondrial [K02132]
- Atpsynbeta (138945281): (RefSeq) ATP synthase subunit beta, mitochondrial [K02133; EC 7.1.2.2]
- Atpsyndelta (138942321): (RefSeq) ATP synthase subunit delta, mitochondrial [K02134]
- 138943258: protein stunted isoform X1 [K02135]
- Atpsyngamma (138940733): (RefSeq) ATP synthase subunit gamma, mitochondrial [K02136]
- Atpsyno (138935441): (RefSeq) ATP synthase subunit O, mitochondrial [K02137]
- 138939315: ATP synthase subunit d, mitochondrial [K02138]
- 138934785: ATP synthase subunit g, mitochondrial [K02140]
- Vhasfd (138941485): (RefSeq) V-type proton ATPase subunit H isoform X1 [K02144]
- 138938027: V-type proton ATPase catalytic subunit A [K02145; EC 7.1.2.2]
- Vhaac39-1 (138942285): (RefSeq) V-type proton ATPase subunit d [K02146]
- Vha55 (138934988): (RefSeq) V-type proton ATPase subunit B [K02147]
- Vha44 (138933676): (RefSeq) V-type proton ATPase subunit C [K02148]
- 138936980: V-type proton ATPase subunit D-like isoform X1 [K02149]
- Vha36-1 (138937519): (RefSeq) V-type proton ATPase subunit D [K02149]
- Vha26 (138942248): (RefSeq) V-type proton ATPase subunit E [K02150]
- Vha14-1 (138936975): (RefSeq) V-type proton ATPase subunit F [K02151]
- Vha13 (138932239): (RefSeq) V-type proton ATPase subunit G [K02152]
- 138937009: V-type proton ATPase subunit e 2 [K02153]
- Vha100-2 (138941305): (RefSeq) V-type proton ATPase 116 kDa subunit a 1 [K02154]
- Vha100-1 (138945257): (RefSeq) V-type proton ATPase 116 kDa subunit a 1 isoform X1 [K02154]
- Vha16 (138938225): vacuolar H+ ATP synthase 16 kDa proteolipid subunit [K02155]
- Cox11 (138931652): (RefSeq) cytochrome c oxidase assembly protein COX11, mitochondrial [K02258]
- Cox17 (138941266): (RefSeq) cytochrome c oxidase copper chaperone [K02260]
- 138932257: cytochrome c oxidase subunit 4 isoform 1, mitochondrial [K02263]
- Cox5a (138936413): (RefSeq) cytochrome c oxidase subunit 5A, mitochondrial [K02264]
- 138934133: cytochrome c oxidase subunit 5B, mitochondrial [K02265]
- 138945015: cytochrome c oxidase subunit 6A2, mitochondrial [K02266]
- 138935668: cytochrome c oxidase subunit 6B1 [K02267]
- Oscillin (138936223): (RefSeq) glucosamine-6-phosphate isomerase isoform X1 [K02564; EC 3.5.99.6]
- Sfl (138938253): (RefSeq) bifunctional heparan sulfate N-deacetylase/N-sulfotransferase [K02577; EC 3.5.1.-, 2.8.2.8]
- 138939683: acetyl-coenzyme A transporter 1 [K03372; EC 2.3.1.-]
- 138937026: V-type proton ATPase 21 kDa proteolipid subunit c'' [K03661]
- 138934467: uncharacterized protein [K03662]
- Nd-18 (138936045): (RefSeq) NADH dehydrogenase [ubiquinone] iron-sulfur protein 4, mitochondrial isoform X1 [K03937]
- Nd-15 (138940578): (RefSeq) NADH dehydrogenase [ubiquinone] iron-sulfur protein 5 [K03938]
- Nd-13a (138935533): (RefSeq) NADH dehydrogenase [ubiquinone] iron-sulfur protein 6, mitochondrial [K03939]
- Nd-b8 (138939973): (RefSeq) NADH dehydrogenase [ubiquinone] 1 alpha subcomplex subunit 2 [K03946]
- Nd-mlrq (138942282): (RefSeq) cytochrome c oxidase subunit NDUFA4 [K03948]
- Nd-13b (138940643): (RefSeq) NADH dehydrogenase [ubiquinone] 1 alpha subcomplex subunit 5 isoform X1 [K03949]
- Nd-b14 (138934219): (RefSeq) NADH dehydrogenase [ubiquinone] 1 alpha subcomplex subunit 6 [K03950]
- 138933876: NADH dehydrogenase [ubiquinone] 1 alpha subcomplex subunit 7 [K03951]
- Nd-19 (138942382): (RefSeq) NADH dehydrogenase [ubiquinone] 1 alpha subcomplex subunit 8 [K03952]
- Nd-39 (138934552): (RefSeq) NADH dehydrogenase [ubiquinone] 1 alpha subcomplex subunit 9, mitochondrial [K03953]
- Nd-42 (138942400): (RefSeq) NADH dehydrogenase [ubiquinone] 1 alpha subcomplex subunit 10, mitochondrial [K03954]
- Nd-acp (138941724): (RefSeq) acyl carrier protein, mitochondrial [K03955]
- 138937496: uncharacterized protein [K03956]
- 138939599: NADH dehydrogenase [ubiquinone] 1 beta subcomplex subunit 1 [K03957]
- Ndufb2 (138933031): (RefSeq) NADH dehydrogenase (ubiquinone) 1 beta subcomplex, 2, 8kDa [K03958]
- Nd-b12 (138939025): (RefSeq) NADH dehydrogenase [ubiquinone] 1 beta subcomplex subunit 3 [K03959]
- Nd-b15 (138936104): (RefSeq) uncharacterized protein Nd-b15 [K03960]
- Nd-sgdh (138941215): (RefSeq) NADH dehydrogenase [ubiquinone] 1 beta subcomplex subunit 5, mitochondrial [K03961]
- Nd-b17 (138945123): (RefSeq) uncharacterized protein Nd-b17 [K03962]
- Nd-b18 (138934250): (RefSeq) NADH dehydrogenase [ubiquinone] 1 beta subcomplex subunit 7 [K03963]
- Nd-ashi (138932524): (RefSeq) NADH dehydrogenase [ubiquinone] 1 beta subcomplex subunit 8, mitochondrial [K03964]
- Nd-b22 (138935896): (RefSeq) NADH dehydrogenase [ubiquinone] 1 beta subcomplex subunit 9 [K03965]
- Nd-pdsw (138939362): (RefSeq) NADH dehydrogenase [ubiquinone] 1 beta subcomplex subunit 10 [K03966]
- Nd-b14.5b (138937386): (RefSeq) uncharacterized protein Nd-b14.5b [K03968]
- Gaa1 (138942807): (RefSeq) glycosylphosphatidylinositol anchor attachment 1 protein [K05289]
- 138937809: putative GPI-anchor transamidase [K05290]
- Pig-s (138943166): (RefSeq) GPI transamidase component PIG-S isoform X1 [K05291]
- Pig-t (138933911): (RefSeq) GPI transamidase component PIG-T isoform X1 [K05292]
- Pig-u (138936866): (RefSeq) phosphatidylinositol glycan anchor biosynthesis class U protein [K05293]
- Cytc (138931954): (RefSeq) cytochrome c [K08738]
- Np15.6 (138943386): (RefSeq) NADH dehydrogenase [ubiquinone] 1 beta subcomplex subunit 11, mitochondrial [K11351]
- Nd-b16.6 (138942953): (RefSeq) NADH dehydrogenase [ubiquinone] 1 alpha subcomplex subunit 13 [K11353]
- 138942211: cytochrome P450 307a1 [K14939]
- Pfrx (138938783): (RefSeq) 6-phosphofructo-2-kinase/fructose-2, 6-bisphosphatase 1 isoform X1 [K19029; EC 2.7.1.105, 3.1.3.46]
- 138941727: aromatic-L-amino-acid decarboxylase isoform X1 [K22329; EC 4.1.1.25]
- 138941732: aromatic-L-amino-acid decarboxylase [K22329; EC 4.1.1.25]

The pathway described above: Metabolic pathways - Polyergus mexicanus
KEGG pathway pmec01100

## Modules complete in this genome
- Serine biosynthesis, glycerate-3P => serine (M00020)
- GABA (gamma-Aminobutyrate) shunt (M00027)
- C10-C20 isoprenoid biosynthesis, non-plant eukaryotes (M00367)
- Methionine degradation (M00035)
- Pyrimidine degradation, uracil => beta-alanine, thymine => 3-aminoisobutanoate (M00046)
- De novo purine biosynthesis, PRPP + glutamine => IMP (M00048)
- Adenine ribonucleotide biosynthesis, IMP => ADP,ATP (M00049)
- Guanine ribonucleotide biosynthesis, IMP => GDP,GTP (M00050)
- Pyrimidine ribonucleotide biosynthesis, UMP => UDP/UTP,CDP/CTP (M00052)
- Inositol phosphate metabolism, PI=> PIP2 => Ins(1,4,5)P3 => Ins(1,3,4,5)P4 (M00130)
- Inositol phosphate metabolism, Ins(1,3,4)P3 => phytate (M00132)
- Polyamine biosynthesis, arginine => ornithine => putrescine (M00134)
- Deoxyribonucleotide biosynthesis, ADP/GDP/CDP/UDP => dATP/dGTP/dCTP/dUTP (M00053)
- Leucine degradation, leucine => acetoacetate + acetyl-CoA (M00036)
- beta-Oxidation, acyl-CoA synthesis (M00086)
- C1-unit interconversion, eukaryotes (M00141)
- N-glycan precursor biosynthesis (M00055)
- Glycosaminoglycan biosynthesis, linkage tetrasaccharide (M00057)
- Glycosaminoglycan biosynthesis, heparan sulfate backbone (M00059)
- Cysteine biosynthesis, homocysteine + serine => cysteine (M00338)
- NADH dehydrogenase (ubiquinone) Fe-S protein/flavoprotein complex, mitochondria (M00143)
- Succinate dehydrogenase (ubiquinone) (M00148)
- Citrate cycle, first carbon oxidation, oxaloacetate => 2-oxoglutarate (M00010)
- Citrate cycle, second carbon oxidation, 2-oxoglutarate => oxaloacetate (M00011)
- Glycolysis, core module involving three-carbon compounds (M00002)
- Gluconeogenesis, oxaloacetate => fructose-6P (M00003)
- Pentose phosphate pathway (Pentose phosphate cycle) (M00004)
- PRPP biosynthesis, ribose-5P => PRPP (M00005)
- Pentose phosphate pathway, oxidative phase, glucose-6P => ribulose-5P (M00006)
- Glycolysis (Embden-Meyerhof pathway), glucose => pyruvate (M00001)
- Fatty acid elongation in endoplasmic reticulum (M00415)
- Pentose phosphate pathway, non-oxidative phase, fructose-6P => ribose-5P (M00007)
- Citrate cycle (TCA cycle, Krebs cycle) (M00009)
- Malonate semialdehyde pathway, propanoyl-CoA => acetyl-CoA (M00013)
- Glucuronate pathway (uronate pathway) (M00014)
- Proline biosynthesis, glutamate => proline (M00015)
- Coenzyme A biosynthesis, pantothenate => CoA (M00120)
- C5 isoprenoid biosynthesis, mevalonate pathway (M00095)
- Acylglycerol degradation (M00098)
- Sphingosine biosynthesis (M00099)
- Sphingosine degradation (M00100)
- UDP-Glc biosynthesis, Glc => UDP-Glc (M00549)
- Glycine cleavage system (M00621)
- Galactose degradation, Leloir pathway, galactose => alpha-D-glucose-1P (M00632)
- UDP-Gal biosynthesis, Gal => UDP-Gal (M00554)
- N-glycosylation by oligosaccharyltransferase (M00072)
- N-glycan precursor trimming (M00073)
- V-type ATPase, eukaryotes (M00160)
- Fatty acid biosynthesis, initiation (M00082)
- Fatty acid biosynthesis, elongation (M00083)
- Pyruvate oxidation, pyruvate => acetyl-CoA (M00307)
- Fatty acid elongation in mitochondria (M00085)
- beta-Oxidation (M00087)
- Triacylglycerol biosynthesis (M00089)
- Phosphatidylcholine (PC) biosynthesis, choline => PC (M00090)
- Phosphatidylethanolamine (PE) biosynthesis, ethanolamine => PE (M00092)
- Ceramide biosynthesis (M00094)
- beta-Oxidation, peroxisome, VLCFA (M00861)
- Glycogen degradation, glycogen => glucose-6P (M00855)
- Glycogen biosynthesis, glucose-1P => glycogen/starch (M00854)
- Lipoic acid biosynthesis, eukaryotes, octanoyl-ACP => dihydrolipoyl-H (M00882)
- Lipoic acid biosynthesis, animals and bacteria, octanoyl-ACP => dihydrolipoyl-H => dihydrolipoyl-E2 (M00883)
- Molybdenum cofactor biosynthesis, GTP => molybdenum cofactor (M00880)
- UDP-GlcNAc biosynthesis, eukaryotes, Fru-6P => UDP-GlcNAc (M00892)
- Proline degradation, proline => glutamate (M00970)
- Proline metabolism (M00972)
- Guanine ribonucleotide degradation, GMP => Urate (M00959)
- Adenine ribonucleotide degradation, AMP => Urate (M00958)
- GDP-L-Fuc biosynthesis, GDP-Man => GDP-L-Fuc (M01016)
- GPI-anchor remodeling (M00983)
- Molting hormone biosynthesis, insects, 2,22,25-trideoxyecdysone => ecdysone => 20-hydroxyecdysone (M01013)
- UDP-GlcNAc biosynthesis, GlcNAc => UDP-GlcNAc (M01003)
- GDP-Man biosynthesis, Man => GDP-Man (M01015)
- Juvenile hormone biosynthesis, insects, farnesyl-PP => juvenile hormone III (M01047)
- GDP-Man biosynthesis, Fru-6P => GDP-Man (M01000)
